Organism: Bos taurus
Category: Metabolite Pathway / Metabolic
Propagated by homology from SMP0025342

Summary:
A triglyceride (TG, triacylglycerol, TAG, or triacylglyceride) is an ester derived from glycerol and three fatty acids. Triglycerides are the main constituents of body fat in humans and other animals, as well as vegetable fat. They are also present in the blood to enable the bidirectional transference of adipose fat and blood glucose from the liver, and are a major component of human skin oils. (Wikipedia) De novo biosynthesis of triglycerides is also known as the phosphatidic acid pathway, and it is mainly associated with the liver and adipose tissue. All membrane-localized enzymes are coloured dark green in the image. First, dihydroxyacetone phosphate (or glycerone phosphate) from glycolysis is used by the cytosolic enzyme glycerol-3-phosphate dehydrogenase [NAD(+)] to synthesize sn-glycerol 3-phosphate. Second, the mitochondrial outer membrane enzyme glycerol-3-phosphate acyltransferase esterifies an acyl-group to the sn-1 position of sn-glycerol 3-phosphate to form 1-acyl-sn-glycerol 3-phosphate (lysophosphatidic acid or LPA). The next three steps are localized to the endoplasmic reticulum membrane. The enzyme 1-acyl-sn-glycerol-3-phosphate acyltransferase converts LPA into phosphatidic acid (1,2-diacyl-sn-glycerol 3-phosphate) by esterifying an acyl-group to the sn-2 position of the glycerol backbone. Next, magnesium-dependent phosphatidate phosphatase catalyzes the conversion of phosphatidic acid into diacylglycerol. Last, the enzyme diacylglycerol O-acyltransferase synthesizes triacylglycerol from diacylglycerol and a fatty acyl-CoA.

Reactions among these elements:
1. Dihydroxyacetone phosphate + NADH => Glycerol 3-phosphate + NAD; enzyme: Glycerol-3-phosphate dehydrogenase [NAD(+)], cytoplasmic (GPD1)
2. Adrenoyl-CoA + Glycerol 3-phosphate => Coenzyme A + LysoPA(22:4(7Z,10Z,13Z,16Z)/0:0); enzyme: Glycerol-3-phosphate acyltransferase (GNPAT)
3. LysoPA(22:4(7Z,10Z,13Z,16Z)/0:0) + Linoleoyl-CoA => Coenzyme A + PA(22:4(7Z,10Z,13Z,16Z)/18:2(9Z,12Z)); enzyme: 1-Acyl-sn-glycerol-3-phosphate acyltransferase
4. PA(22:4(7Z,10Z,13Z,16Z)/18:2(9Z,12Z)) + Water => DG(22:4(7Z,10Z,13Z,16Z)/18:2(9Z,12Z)/0:0) + Phosphate; enzyme: Phosphatidate phosphatase
5. DG(22:4(7Z,10Z,13Z,16Z)/18:2(9Z,12Z)/0:0) + Stearidonoyl-CoA => TG(22:4(7Z,10Z,13Z,16Z)/18:2(9Z,12Z)/18:4(6Z,9Z,12Z,15Z)) + Coenzyme A; enzyme: Diacylglycerol O-acyltransferase

Proteins:
Glycerol-3-phosphate dehydrogenase [NAD(+)], cytoplasmic (GPD1, Q5EA88)

Metabolites:
Adrenoyl-CoA; Coenzyme A; DG(22:4(7Z,10Z,13Z,16Z)/18:2(9Z,12Z)/0:0); Dihydroxyacetone phosphate; Glycerol 3-phosphate; Hydrogen Ion; Linoleoyl-CoA; LysoPA(22:4(7Z,10Z,13Z,16Z)/0:0); NAD; NADH; PA(22:4(7Z,10Z,13Z,16Z)/18:2(9Z,12Z)); Phosphate; Stearidonoyl-CoA; TG(22:4(7Z,10Z,13Z,16Z)/18:2(9Z,12Z)/18:4(6Z,9Z,12Z,15Z)); Water

References:
PMID 16305752, PMID 16276094, PMID 11860120, PMID 19393038, PMID 11827942, PMID 12077321

Pathway: De Novo Triacylglycerol Biosynthesis TG(22:4(7Z,10Z,13Z,16Z)/18:2(9Z,12Z)/18:4(6Z,9Z,12Z,15Z)) (SMP0157581)